Peptidoglycan biosynthesis in Bdellovibrio bacteriovorus (strain ATCC 15356 / DSM 50701 / NCIB 9529 / HD100)
Subsystem of Path2Models BMID000000140235, a genome-scale metabolic model of Bdellovibrio bacteriovorus (strain ATCC 15356 / DSM 50701 / NCIB 9529 / HD100). It holds 14 reactions and 10 genes.
The model assigns no subsystems; reactions are grouped by the KEGG pathway of their KEGG reaction, so a group may be only a fragment of its pathway. Arrows are two-way because the pipeline did not curate directions.

reaction | equation | compartment | EC | gene rule | PMID
MNXR5251_i: UDP-N-acetylmuramoyl-L-alanyl-D-glutamyl-meso-2,6-diaminoheptanedioate:D-alanyl-D-alanine ligase(ADP-forming) | H(+) + UDP-N-acetylmuramoyl-L-alanyl-D-glutamyl-6-carboxy-L-lysyl-D-alanyl-D-alanine + ADP + phosphate <-> UDP-N-acetylmuramoyl-L-alanyl-D-gamma-glutamyl-meso-2,6-diaminoheptanedioate(4-) + ATP + D-alanyl-D-alanine | intracellular | 6.3.2.10, 6.3.2.15 | BD_RS14680 [Bd3204] | -
MNXR614_i: D-alanine:D-alanine ligase (ADP-forming) | H(+) + D-alanyl-D-alanine + ADP + phosphate <-> 2 D-alanine zwitterion + ATP | intracellular | 6.3.2.4 | BD_RS02665 [Bd0585] | -
MNXR56012_i: UDP-N-acetylmuramoyl-L-alanyl-D-glutamyl-L-lysine:alanyl-D-alanine ligase (ADP-forming) | H(+) + ADP + UDP-N-acetyl-alpha-D-muramoyl-L-alanyl-gamma-D-glutamyl-L-lysyl-D-alanyl-D-alanine + phosphate <-> ATP + D-alanyl-D-alanine + UDP-N-acetylmuramoyl-L-alanyl-D-gamma-glutamyl-L-lysine(3-) | intracellular | 6.3.2.10 | BD_RS14680 [Bd3204] | -
MNXR5186_i: UDP-N-acetylmuramoyl-L-alanyl-D-glutamate:(L)-meso-2,6-diaminoheptanedioate gamma-ligase (ADP-forming) | H(+) + UDP-N-acetylmuramoyl-L-alanyl-D-gamma-glutamyl-meso-2,6-diaminoheptanedioate(4-) + ADP + phosphate <-> ATP + meso-2,6-diaminopimelic acid dizwitterion + UDP-N-acetylmuramoyl-L-alanyl-D-glutamate(4-) | intracellular | 6.3.2.13 | BD_RS14685 [Bd3205] | -
MNXR5205_i: UDP-N-acetylmuramoyl-L-alanine:D-glutamate ligase(ADP-forming) | H(+) + ADP + phosphate + UDP-N-acetylmuramoyl-L-alanyl-D-glutamate(4-) <-> UDP-N-acetylmuramoyl-L-alaninate(3-) + ATP + D-glutamate | intracellular | 6.3.2.9 | murD [Bd0052] or murD [Bd3200] | -
MNXR55986_i: UDP-N-acetylmuramate:L-alanine ligase (ADP-forming) | H(+) + UDP-N-acetylmuramoyl-L-alaninate(3-) + ADP + phosphate <-> ATP + L-alanine zwitterion + UDP-N-acetyl-alpha-D-muramate | intracellular | 6.3.2.8 | murC [Bd3196] | -
MNXR56251_i: UDP-N-acetylmuramate:NADP+ oxidoreductase | H(+) + NADH(2-) + UDP-N-acetyl-3-O-(1-carboxylatovinyl)-alpha-D-glucosamine <-> UDP-N-acetyl-alpha-D-muramate + NAD(+) | intracellular | 1.1.1.158 | murB [Bd3233] | -
MNXR55988_i: UDP-N-acetylmuramate:NADP+ oxidoreductase | H(+) + UDP-N-acetyl-3-O-(1-carboxylatovinyl)-alpha-D-glucosamine + NADPH <-> NADP(+) + UDP-N-acetyl-alpha-D-muramate | intracellular | 1.1.1.158 | murB [Bd3233] | -
MNXR56541_i: undecaprenyl-diphosphate phosphohydrolase | H2O + Undecaprenyl diphosphate <-> H(+) + ditrans,octacis-undecaprenyl phosphate + phosphate | intracellular | 3.6.1.27 | BD_RS12315 [Bd2694] | -
MNXR59903_i: UDPMurAc(oyl-L-Ala-D-gamma-Glu-L-Lys-D-Ala-D-Ala):undecaprenyl-phosphate phospho-N-acetylmuramoyl-pentapeptide-transferase | undecaprenyldiphosphonato-N-acetylmuramoyl-L-alanyl-D-gamma-glutamyl-L-lysyl-D-alanyl-D-alanine + UMP(2-) <-> UDP-N-acetyl-alpha-D-muramoyl-L-alanyl-gamma-D-glutamyl-L-lysyl-D-alanyl-D-alanine + ditrans,octacis-undecaprenyl phosphate | intracellular | 2.7.8.13 | mraY [Bd3201] | -
MNXR36199_i: UDP-N-acetylmuramoyl-L-alanyl-gamma-D-glutamyl-meso-2,6-diaminopimeloyl-D-alanyl-D-alanine:undecaprenyl-phosphate phospho-N-acetylmuramoyl-pentapeptide-transferase | UDP-N-acetylmuramoyl-L-alanyl-D-glutamyl-6-carboxy-L-lysyl-D-alanyl-D-alanine + ditrans,octacis-undecaprenyl phosphate <-> N-acetylmuramoyl-L-alanyl-D-glutamyl-meso-2,6-diaminopimelyl-D-alanyl-D-alanine-diphosphoundecaprenol + UMP(2-) | intracellular | 2.7.8.13 | mraY [Bd3201] | -
MNXR55985_i: UDP-N-acetyl-D-glucosamine:undecaprenyl-diphospho-N-acetylmuramoyl-L-alanyl-gamma-D-glutamyl-meso-2,6-diaminopimeloyl-D-alanyl-D-alanine 4-beta-N-acetylglucosaminlytransferase | H(+) + N-acetylmuramoyl-L-alanyl-D-glutamyl-meso-2,6-diaminopimelyl-D-alanyl-D-alanine-diphosphoundecaprenyl-N-acetylglucosamine + UDP <-> N-acetylmuramoyl-L-alanyl-D-glutamyl-meso-2,6-diaminopimelyl-D-alanyl-D-alanine-diphosphoundecaprenol + UDP-N-acetyl-alpha-D-glucosamine(2-) | intracellular | 2.4.1.227 | murG [Bd3197] | -
MNXR55980_i: Phosphoenolpyruvate:UDP-N-acetyl-D-glucosamine 1-carboxyvinyl-transferase | UDP-N-acetyl-alpha-D-glucosamine(2-) + phosphoenolpyruvate <-> UDP-N-acetyl-3-O-(1-carboxylatovinyl)-alpha-D-glucosamine + phosphate | intracellular | 2.5.1.7 | murA [Bd0071] | -
MNXR55984_i: UDP-N-acetyl-D-glucosamine:N-acetyl-alpha-D-muramyl(oyl-L-Ala-gamma-D-Glu-L-Lys-D-Ala-D-Ala)-diphosphoundecaprenol 4-beta-N-acetylglucosaminlytransferase | H(+) + undecaprenyldiphosphonato-N-acetyl-(N-acetylglucosaminyl)muramoyl-L-alanyl-gamma-D-glutamyl-L-lysyl-D-alanyl-D-alanine + UDP <-> undecaprenyldiphosphonato-N-acetylmuramoyl-L-alanyl-D-gamma-glutamyl-L-lysyl-D-alanyl-D-alanine + UDP-N-acetyl-alpha-D-glucosamine(2-) | intracellular | 2.4.1.227 | murG [Bd3197] | -